One subsystem of ecModel (SysBioChalmers/EnzymeConstrained_humanModels), a genome-scale metabolic model of Homo sapiens: 541 reactions and 55 genes (part 4 of 4).

- 1.177e-05 prot_P11712 [extracellular] + pmet_IBUP_RCYP3hep [endoplasmic reticulum] => H2O [endoplasmic reticulum] + NADP+ [endoplasmic reticulum] + 3-hydroxy R-ibuprofen [endoplasmic reticulum]. oxidation of R-ibuprofen to 3-hydroxy-ibuprofen in heaptocytes (No1), encoded by CYP2C9.
- 3-hydroxy R-ibuprofen [endoplasmic reticulum] => 3-hydroxy R-ibuprofen [cytosol]. 3HIBUP Ritr, no gene assigned.
- 3-hydroxy R-ibuprofen [cytosol] => 3-hydroxy R-ibuprofen [endoplasmic reticulum]. 3HIBUP_Ritr (reversible), no gene assigned.
- O2 [cytosol] + 3-hydroxy R-ibuprofen [cytosol] + 1.7147e-05 prot_P11712 [extracellular] => H+ [cytosol] + H2O [cytosol] + R-carboxy ibuprofen [cytosol]. oxidation of R-3-hydroxy ibuprofen to R-carboxy ibuprofen (No1), encoded by CYP2C9.
- 2.1786e-05 prot_P10632 [extracellular] + pmet_IBUP_RCYP3hep [endoplasmic reticulum] => H2O [endoplasmic reticulum] + NADP+ [endoplasmic reticulum] + 3-hydroxy R-ibuprofen [endoplasmic reticulum]. oxidation of R-ibuprofen to 3-hydroxy-ibuprofen in heaptocytes (No2), encoded by CYP2C8.
- 2.1786e-05 prot_P08684 [extracellular] + pmet_IBUP_RCYP3hep [endoplasmic reticulum] => H2O [endoplasmic reticulum] + NADP+ [endoplasmic reticulum] + 3-hydroxy R-ibuprofen [endoplasmic reticulum]. oxidation of R-ibuprofen to 3-hydroxy-ibuprofen in heaptocytes (No3), encoded by CYP3A4.
- 1.177e-05 prot_P33261 [extracellular] + pmet_IBUP_RCYP3hep [endoplasmic reticulum] => H2O [endoplasmic reticulum] + NADP+ [endoplasmic reticulum] + 3-hydroxy R-ibuprofen [endoplasmic reticulum]. oxidation of R-ibuprofen to 3-hydroxy-ibuprofen in heaptocytes (No4), encoded by CYP2C19.
- 6'-beta-hydroxy-lovastatin-acid form => 3'-hydroxy-iso-delta-4',5'-hydroxy acid form of lovastatin in the cytosol. acid catalyzed rearrangement of 6-beta-hydroxy-lovastatin-acid form, no gene assigned.
- ATP [cytosol] + H2O [cytosol] + 3'-hydroxy-iso-delta-4',5'-hydroxy acid form of lovastatin [cytosol] + 9.4162e-05 prot_P08183 [extracellular] => ADP [cytosol] + H+ [cytosol] + Pi [cytosol] + 3'-hydroxy-iso-delta-4',5'-hydroxy acid form of lovastatin [extracellular]. release of 3-hydroxy-iso-delta-4,5-hydroxy acid form of lovastatin into bile (No1), encoded by ABCB1.
- chloride [cytosol] + Losartan [extracellular] => chloride [extracellular] + Losartan [cytosol]. uptake of losartan via antiport into enterocytes, no gene assigned.
- Losartan [cytosol] => Losartan [endoplasmic reticulum]. LSTNitr, no gene assigned.
- Losartan [endoplasmic reticulum] => Losartan [cytosol]. LSTNitr (reversible), no gene assigned.
- chloride [extracellular] + Losartan [cytosol] => chloride [cytosol] + Losartan [extracellular]. uptake of losartan via antiport into enterocytes (reversible), no gene assigned.
- ATP [cytosol] + H2O [cytosol] + Losartan [cytosol] + 9.4162e-05 prot_P08183 [extracellular] => ADP [cytosol] + H+ [cytosol] + Pi [cytosol] + Losartan [extracellular]. efflux of losartan by P-gp from the enterocytes into lumen (No1), encoded by ABCB1.
- O2 + Losartan => pmet_LST4EXPhr in the endoplasmic reticulum. oxidation of losartan to active metabolite EXP3174 (M6) in hepatocytes (arm), encoded by CYP2C9 or CYP3A4.
- 1.7147e-05 prot_P11712 [extracellular] + pmet_LST4EXPhr [endoplasmic reticulum] => H+ [endoplasmic reticulum] + H2O [endoplasmic reticulum] + Losartan-E3174/ losartan-M6 [endoplasmic reticulum]. oxidation of losartan to active metabolite EXP3174 (M6) in hepatocytes (No1), encoded by CYP2C9.
- 0.0022222 prot_P08684 [extracellular] + pmet_LST4EXPhr [endoplasmic reticulum] => H+ [endoplasmic reticulum] + H2O [endoplasmic reticulum] + Losartan-E3174/ losartan-M6 [endoplasmic reticulum]. oxidation of losartan to active metabolite EXP3174 (M6) in hepatocytes (No2), encoded by CYP3A4.
- UDP-glucuronate [endoplasmic reticulum] + Losartan [endoplasmic reticulum] + 1.9399e-07 prot_Q9HAW8 [extracellular] => UDP [endoplasmic reticulum] + Losartan-N1-glucuronide [endoplasmic reticulum]. formation of losartan-N1-glucuronide in hepatocytes (No1), encoded by UGT1A10.
- H+ + NADPH + O2 + Losartan => pmet_LSTNM1hr in the endoplasmic reticulum. oxidation of losartan to Losartan-M1 in hepatocytes (arm), encoded by CYP2C9 or CYP3A4.
- 1.177e-05 prot_P11712 [extracellular] + pmet_LSTNM1hr [endoplasmic reticulum] => H2O [endoplasmic reticulum] + NADP+ [endoplasmic reticulum] + Losartan-M1 [endoplasmic reticulum]. oxidation of losartan to Losartan-M1 in hepatocytes (No1), encoded by CYP2C9.
- 2.1786e-05 prot_P08684 [extracellular] + pmet_LSTNM1hr [endoplasmic reticulum] => H2O [endoplasmic reticulum] + NADP+ [endoplasmic reticulum] + Losartan-M1 [endoplasmic reticulum]. oxidation of losartan to Losartan-M1 in hepatocytes (No2), encoded by CYP3A4.
- H+ + NADPH + O2 + Losartan => pmet_LSTNM2hr in the endoplasmic reticulum. oxidation of losartan to Losartan-M2 in hepatocytes (arm), encoded by CYP2C9 or CYP3A4.
- 1.177e-05 prot_P11712 [extracellular] + pmet_LSTNM2hr [endoplasmic reticulum] => H2O [endoplasmic reticulum] + NADP+ [endoplasmic reticulum] + Losartan-M2 [endoplasmic reticulum]. oxidation of losartan to Losartan-M2 in hepatocytes (No1), encoded by CYP2C9.
- 2.1786e-05 prot_P08684 [extracellular] + pmet_LSTNM2hr [endoplasmic reticulum] => H2O [endoplasmic reticulum] + NADP+ [endoplasmic reticulum] + Losartan-M2 [endoplasmic reticulum]. oxidation of losartan to Losartan-M2 in hepatocytes (No2), encoded by CYP3A4.
- H+ + NADPH + O2 + Losartan => pmet_LSTNM5hr in the endoplasmic reticulum. oxidation of losartan to Losartan-M5 in hepatocytes (arm), encoded by CYP2C9 or CYP3A4.
- 1.177e-05 prot_P11712 [extracellular] + pmet_LSTNM5hr [endoplasmic reticulum] => H2O [endoplasmic reticulum] + NADP+ [endoplasmic reticulum] + Losartan-M5 [endoplasmic reticulum]. oxidation of losartan to Losartan-M5 in hepatocytes (No1), encoded by CYP2C9.
- 2.1786e-05 prot_P08684 [extracellular] + pmet_LSTNM5hr [endoplasmic reticulum] => H2O [endoplasmic reticulum] + NADP+ [endoplasmic reticulum] + Losartan-M5 [endoplasmic reticulum]. oxidation of losartan to Losartan-M5 in hepatocytes (No2), encoded by CYP3A4.
- UDP-glucuronate + Losartan => pmet_LSTNM7hr in the endoplasmic reticulum. glucuronidation of losartan to losartan-M7/Losartan-N2-glucuronide in hepatocytes (arm), encoded by UGT2B7 or UGT2B17 or UGT1A9 or UGT1A1 or ENSG00000242366 or UGT1A10 or UGT1A3 or UGT1A7 or UGT1A4.
- 1.9399e-07 prot_P16662 [extracellular] + pmet_LSTNM7hr [endoplasmic reticulum] => UDP [endoplasmic reticulum] + Losartan-N2-glucuronide / Losartan-M7 [endoplasmic reticulum]. glucuronidation of losartan to losartan-M7/Losartan-N2-glucuronide in hepatocytes (No1), encoded by UGT2B7.
- 1.9399e-07 prot_O75795 [extracellular] + pmet_LSTNM7hr [endoplasmic reticulum] => UDP [endoplasmic reticulum] + Losartan-N2-glucuronide / Losartan-M7 [endoplasmic reticulum]. glucuronidation of losartan to losartan-M7/Losartan-N2-glucuronide in hepatocytes (No2), encoded by UGT2B17.
- 1.9399e-07 prot_O60656 [extracellular] + pmet_LSTNM7hr [endoplasmic reticulum] => UDP [endoplasmic reticulum] + Losartan-N2-glucuronide / Losartan-M7 [endoplasmic reticulum]. glucuronidation of losartan to losartan-M7/Losartan-N2-glucuronide in hepatocytes (No3), encoded by UGT1A9.
- 1.9399e-07 prot_P22309 [extracellular] + pmet_LSTNM7hr [endoplasmic reticulum] => UDP [endoplasmic reticulum] + Losartan-N2-glucuronide / Losartan-M7 [endoplasmic reticulum]. glucuronidation of losartan to losartan-M7/Losartan-N2-glucuronide in hepatocytes (No4), encoded by UGT1A1.
- 1.9399e-07 prot_Q9HAW9 [extracellular] + pmet_LSTNM7hr [endoplasmic reticulum] => UDP [endoplasmic reticulum] + Losartan-N2-glucuronide / Losartan-M7 [endoplasmic reticulum]. glucuronidation of losartan to losartan-M7/Losartan-N2-glucuronide in hepatocytes (No5), encoded by ENSG00000242366.
- 1.9399e-07 prot_Q9HAW8 [extracellular] + pmet_LSTNM7hr [endoplasmic reticulum] => UDP [endoplasmic reticulum] + Losartan-N2-glucuronide / Losartan-M7 [endoplasmic reticulum]. glucuronidation of losartan to losartan-M7/Losartan-N2-glucuronide in hepatocytes (No6), encoded by UGT1A10.
- 1.9399e-07 prot_P35503 [extracellular] + pmet_LSTNM7hr [endoplasmic reticulum] => UDP [endoplasmic reticulum] + Losartan-N2-glucuronide / Losartan-M7 [endoplasmic reticulum]. glucuronidation of losartan to losartan-M7/Losartan-N2-glucuronide in hepatocytes (No7), encoded by UGT1A3.
- 1.9399e-07 prot_Q9HAW7 [extracellular] + pmet_LSTNM7hr [endoplasmic reticulum] => UDP [endoplasmic reticulum] + Losartan-N2-glucuronide / Losartan-M7 [endoplasmic reticulum]. glucuronidation of losartan to losartan-M7/Losartan-N2-glucuronide in hepatocytes (No8), encoded by UGT1A7.
- 1.9399e-07 prot_P22310 [extracellular] + pmet_LSTNM7hr [endoplasmic reticulum] => UDP [endoplasmic reticulum] + Losartan-N2-glucuronide / Losartan-M7 [endoplasmic reticulum]. glucuronidation of losartan to losartan-M7/Losartan-N2-glucuronide in hepatocytes (No9), encoded by UGT1A4.
- lovastatin lactone form [extracellular] => lovastatin lactone form [cytosol]. uptake of lovastatin by enterocytes, no gene assigned.
- lovastatin lactone form [cytosol] => lovastatin lactone form [endoplasmic reticulum]. LVSTitr, no gene assigned.
- lovastatin lactone form [endoplasmic reticulum] => lovastatin lactone form [cytosol]. LVSTitr (reversible), no gene assigned.
- lovastatin lactone form [cytosol] => lovastatin lactone form [extracellular]. uptake of lovastatin by enterocytes (reversible), no gene assigned.
- H2O [cytosol] + lovastatin lactone form [cytosol] + 2.2011e-08 prot_Q15166 [extracellular] => H+ [cytosol] + lovastatin-hydroxyacid form [cytosol]. conversion of pro-durg lovastatin to active hydroxyacid form in hepatocytes (No1), encoded by PON3.
- lovastatin-hydroxyacid form [cytosol] => lovastatin-hydroxyacid form [endoplasmic reticulum]. LVSTACIDitr, no gene assigned.
- lovastatin-hydroxyacid form [endoplasmic reticulum] => lovastatin-hydroxyacid form [cytosol]. LVSTACIDitr (reversible), no gene assigned.
- ATP [cytosol] + H2O [cytosol] + lovastatin-hydroxyacid form [cytosol] + 9.4162e-05 prot_P08183 [extracellular] => ADP [cytosol] + H+ [cytosol] + Pi [cytosol] + lovastatin-hydroxyacid form [extracellular]. efflux of lovastatin acid by P-gp from the enterocytes into lumen (No1), encoded by ABCB1.
- H+ + NADPH + O2 + lovastatin-hydroxyacid form => pmet_LVSTACOXD6Hhep in the endoplasmic reticulum. hydroxylation of lovastatin-hydroxyacid form to 6-beta-hydroxy-lovastatin-acid form (arm), encoded by CYP3A5 or CYP2C8 or CYP3A4.
- 2.1786e-05 prot_P20815 [extracellular] + pmet_LVSTACOXD6Hhep [endoplasmic reticulum] => H2O [endoplasmic reticulum] + NADP+ [endoplasmic reticulum] + 6'-beta-hydroxy-lovastatin-acid form [endoplasmic reticulum]. hydroxylation of lovastatin-hydroxyacid form to 6-beta-hydroxy-lovastatin-acid form (No1), encoded by CYP3A5.
- 2.1786e-05 prot_P10632 [extracellular] + pmet_LVSTACOXD6Hhep [endoplasmic reticulum] => H2O [endoplasmic reticulum] + NADP+ [endoplasmic reticulum] + 6'-beta-hydroxy-lovastatin-acid form [endoplasmic reticulum]. hydroxylation of lovastatin-hydroxyacid form to 6-beta-hydroxy-lovastatin-acid form (No2), encoded by CYP2C8.
- 2.1786e-05 prot_P08684 [extracellular] + pmet_LVSTACOXD6Hhep [endoplasmic reticulum] => H2O [endoplasmic reticulum] + NADP+ [endoplasmic reticulum] + 6'-beta-hydroxy-lovastatin-acid form [endoplasmic reticulum]. hydroxylation of lovastatin-hydroxyacid form to 6-beta-hydroxy-lovastatin-acid form (No3), encoded by CYP3A4.
- H+ + NADPH + O2 + lovastatin-hydroxyacid form => pmet_LVSTACOXD6MEhep in the endoplasmic reticulum. hydroxylation of lovastatin-hydroxyacid form to 6-beta-hydroxy-lovastatin-acid form (arm), encoded by CYP3A5 or CYP2C8 or CYP3A4.
- 2.1786e-05 prot_P20815 [extracellular] + pmet_LVSTACOXD6MEhep [endoplasmic reticulum] => 2 H2O [endoplasmic reticulum] + NADP+ [endoplasmic reticulum] + 6'-exomethylene-lovastatin-acid form [endoplasmic reticulum]. hydroxylation of lovastatin-hydroxyacid form to 6-beta-hydroxy-lovastatin-acid form (No1), encoded by CYP3A5.
- 2.1786e-05 prot_P10632 [extracellular] + pmet_LVSTACOXD6MEhep [endoplasmic reticulum] => 2 H2O [endoplasmic reticulum] + NADP+ [endoplasmic reticulum] + 6'-exomethylene-lovastatin-acid form [endoplasmic reticulum]. hydroxylation of lovastatin-hydroxyacid form to 6-beta-hydroxy-lovastatin-acid form (No2), encoded by CYP2C8.
- 2.1786e-05 prot_P08684 [extracellular] + pmet_LVSTACOXD6MEhep [endoplasmic reticulum] => 2 H2O [endoplasmic reticulum] + NADP+ [endoplasmic reticulum] + 6'-exomethylene-lovastatin-acid form [endoplasmic reticulum]. hydroxylation of lovastatin-hydroxyacid form to 6-beta-hydroxy-lovastatin-acid form (No3), encoded by CYP3A4.
- ATP [cytosol] + H2O [cytosol] + lovastatin lactone form [cytosol] + 9.4162e-05 prot_P08183 [extracellular] => ADP [cytosol] + H+ [cytosol] + Pi [cytosol] + lovastatin lactone form [extracellular]. efflux of lovastatin lactone by P-gp from the enterocytes into lumen (No1), encoded by ABCB1.
- H+ + NADPH + O2 + lovastatin lactone form => pmet_LVSTOXD3Hhep in the endoplasmic reticulum. oxidation of lovastatin to 3-hydroxy-lovastatin in hepatocytes (arm), encoded by CYP3A5 or CYP2C8 or CYP3A4.
- 2.1786e-05 prot_P20815 [extracellular] + pmet_LVSTOXD3Hhep [endoplasmic reticulum] => H2O [endoplasmic reticulum] + NADP+ [endoplasmic reticulum] + 3''-hydroxy-lovastatin lactone form [endoplasmic reticulum]. oxidation of lovastatin to 3-hydroxy-lovastatin in hepatocytes (No1), encoded by CYP3A5.
- 3''-hydroxy-lovastatin lactone form [endoplasmic reticulum] => 3''-hydroxy-lovastatin lactone form [cytosol]. 3HLVSTitr, no gene assigned.
- 3''-hydroxy-lovastatin lactone form [cytosol] => 3''-hydroxy-lovastatin lactone form [endoplasmic reticulum]. 3HLVSTitr (reversible), no gene assigned.
- H2O [cytosol] + 3''-hydroxy-lovastatin lactone form [cytosol] + 2.2011e-08 prot_Q15166 [extracellular] => H+ [cytosol] + 3''-hydroxy-lovastatin acid form [cytosol]. conversion of 3-hydroxy-lovastatin lactone to acid form (No1), encoded by PON3.
- 2.1786e-05 prot_P10632 [extracellular] + pmet_LVSTOXD3Hhep [endoplasmic reticulum] => H2O [endoplasmic reticulum] + NADP+ [endoplasmic reticulum] + 3''-hydroxy-lovastatin lactone form [endoplasmic reticulum]. oxidation of lovastatin to 3-hydroxy-lovastatin in hepatocytes (No2), encoded by CYP2C8.
- 2.1786e-05 prot_P08684 [extracellular] + pmet_LVSTOXD3Hhep [endoplasmic reticulum] => H2O [endoplasmic reticulum] + NADP+ [endoplasmic reticulum] + 3''-hydroxy-lovastatin lactone form [endoplasmic reticulum]. oxidation of lovastatin to 3-hydroxy-lovastatin in hepatocytes (No3), encoded by CYP3A4.
- H+ + NADPH + O2 + lovastatin lactone form => pmet_LVSTOXD6Hhep in the endoplasmic reticulum. oxidation of lovastatin to 6-beta-hydroxy-lovastatin in hepatocytes (arm), encoded by CYP3A5 or CYP2C8 or CYP3A4.
- 2.1786e-05 prot_P20815 [extracellular] + pmet_LVSTOXD6Hhep [endoplasmic reticulum] => H2O [endoplasmic reticulum] + NADP+ [endoplasmic reticulum] + 6'-beta-hydroxy-lovastatin lactone form [endoplasmic reticulum]. oxidation of lovastatin to 6-beta-hydroxy-lovastatin in hepatocytes (No1), encoded by CYP3A5.
- 6'-beta-hydroxy-lovastatin lactone form [endoplasmic reticulum] => 6'-beta-hydroxy-lovastatin lactone form [cytosol]. 6HLVSTitr, no gene assigned.
- 6'-beta-hydroxy-lovastatin lactone form [cytosol] => 6'-beta-hydroxy-lovastatin lactone form [endoplasmic reticulum]. 6HLVSTitr (reversible), no gene assigned.
- H2O [cytosol] + 6'-beta-hydroxy-lovastatin lactone form [cytosol] + 2.2011e-08 prot_Q15166 [extracellular] => H+ [cytosol] + 6'-beta-hydroxy-lovastatin-acid form [cytosol]. conversion of lactone form of 6-beta-hydroxy-lovastatin to acid form (No1), encoded by PON3.
- 2.1786e-05 prot_P10632 [extracellular] + pmet_LVSTOXD6Hhep [endoplasmic reticulum] => H2O [endoplasmic reticulum] + NADP+ [endoplasmic reticulum] + 6'-beta-hydroxy-lovastatin lactone form [endoplasmic reticulum]. oxidation of lovastatin to 6-beta-hydroxy-lovastatin in hepatocytes (No2), encoded by CYP2C8.
- 2.1786e-05 prot_P08684 [extracellular] + pmet_LVSTOXD6Hhep [endoplasmic reticulum] => H2O [endoplasmic reticulum] + NADP+ [endoplasmic reticulum] + 6'-beta-hydroxy-lovastatin lactone form [endoplasmic reticulum]. oxidation of lovastatin to 6-beta-hydroxy-lovastatin in hepatocytes (No3), encoded by CYP3A4.
- H+ + NADPH + O2 + lovastatin lactone form => pmet_LVSTOXD6METhep in the endoplasmic reticulum. oxidation of lovastatin to 6-exomethylene-lovastatin in hepatocytes (arm), encoded by CYP3A5 or CYP2C8 or CYP3A4.
- 2.1786e-05 prot_P20815 [extracellular] + pmet_LVSTOXD6METhep [endoplasmic reticulum] => 2 H2O [endoplasmic reticulum] + NADP+ [endoplasmic reticulum] + 6'-exomethylene-lovastatin lactone form [endoplasmic reticulum]. oxidation of lovastatin to 6-exomethylene-lovastatin in hepatocytes (No1), encoded by CYP3A5.
- 6'-exomethylene-lovastatin lactone form [endoplasmic reticulum] => 6'-exomethylene-lovastatin lactone form [cytosol]. 6MELVSTitr, no gene assigned.
- 6'-exomethylene-lovastatin lactone form [cytosol] => 6'-exomethylene-lovastatin lactone form [endoplasmic reticulum]. 6MELVSTitr (reversible), no gene assigned.
- H2O [cytosol] + 6'-exomethylene-lovastatin lactone form [cytosol] + 2.2011e-08 prot_Q15166 [extracellular] => H+ [cytosol] + 6'-exomethylene-lovastatin-acid form [cytosol]. conversion of lactone form of 6-exomethylene-lovastatin to acid form (No1), encoded by PON3.
- ATP [cytosol] + H2O [cytosol] + 6'-exomethylene-lovastatin-acid form [cytosol] + 9.4162e-05 prot_P08183 [extracellular] => ADP [cytosol] + H+ [cytosol] + Pi [cytosol] + 6'-exomethylene-lovastatin-acid form [extracellular]. release of 6-exomethylene-lovastatin-acid form into bile (No1), encoded by ABCB1.
- 2.1786e-05 prot_P10632 [extracellular] + pmet_LVSTOXD6METhep [endoplasmic reticulum] => 2 H2O [endoplasmic reticulum] + NADP+ [endoplasmic reticulum] + 6'-exomethylene-lovastatin lactone form [endoplasmic reticulum]. oxidation of lovastatin to 6-exomethylene-lovastatin in hepatocytes (No2), encoded by CYP2C8.
- 2.1786e-05 prot_P08684 [extracellular] + pmet_LVSTOXD6METhep [endoplasmic reticulum] => 2 H2O [endoplasmic reticulum] + NADP+ [endoplasmic reticulum] + 6'-exomethylene-lovastatin lactone form [endoplasmic reticulum]. oxidation of lovastatin to 6-exomethylene-lovastatin in hepatocytes (No3), encoded by CYP3A4.
- Midazolam [extracellular] => Midazolam [cytosol]. uptake of midazolam by enterocytes, no gene assigned.
- Midazolam [cytosol] => Midazolam [endoplasmic reticulum]. MDZitr, no gene assigned.
- Midazolam [endoplasmic reticulum] => Midazolam [cytosol]. MDZitr (reversible), no gene assigned.
- Midazolam [cytosol] => Midazolam [extracellular]. uptake of midazolam by enterocytes (reversible), no gene assigned.
- ATP [cytosol] + H2O [cytosol] + Midazolam [cytosol] + 9.4162e-05 prot_P08183 [extracellular] => ADP [cytosol] + H+ [cytosol] + Pi [cytosol] + Midazolam [extracellular]. efflux of midazolam by P-gp from the enterocytes into lumen (No1), encoded by ABCB1.
- H+ + NADPH + O2 + Midazolam => pmet_1OHMDZhr in the endoplasmic reticulum. oxidation of midazolam to 1-OH-midazolam in hepatocytes (arm), encoded by CYP3A5 or CYP3A4.
- 2.1786e-05 prot_P20815 [extracellular] + pmet_1OHMDZhr [endoplasmic reticulum] => H2O [endoplasmic reticulum] + NADP+ [endoplasmic reticulum] + 1'-OH-midazolam [endoplasmic reticulum]. oxidation of midazolam to 1-OH-midazolam in hepatocytes (No1), encoded by CYP3A5.
- H+ + NADPH + O2 + 1'-OH-midazolam => pmet_14HMDZhr in the endoplasmic reticulum. oxidation of 1-OH-midazolam to 1,4-Dihydroxy-midazolam in hepatocytes (arm), encoded by CYP3A5 or CYP3A4.
- 2.1786e-05 prot_P20815 [extracellular] + pmet_14HMDZhr [endoplasmic reticulum] => H2O [endoplasmic reticulum] + NADP+ [endoplasmic reticulum] + 1,4-Dihydroxy-midazolam [endoplasmic reticulum]. oxidation of 1-OH-midazolam to 1,4-Dihydroxy-midazolam in hepatocytes (No1), encoded by CYP3A5.
- 2.1786e-05 prot_P08684 [extracellular] + pmet_14HMDZhr [endoplasmic reticulum] => H2O [endoplasmic reticulum] + NADP+ [endoplasmic reticulum] + 1,4-Dihydroxy-midazolam [endoplasmic reticulum]. oxidation of 1-OH-midazolam to 1,4-Dihydroxy-midazolam in hepatocytes (No2), encoded by CYP3A4.
- UDP-glucuronate + 1'-OH-midazolam => pmet_1HMDGLUChr in the endoplasmic reticulum. glucuronidation of 1-OH-midazolam in enterocytes (arm), encoded by UGT2B4 or UGT2B7 or UGT1A4.
- 1.9399e-07 prot_P06133 [extracellular] + pmet_1HMDGLUChr [endoplasmic reticulum] => H+ [endoplasmic reticulum] + UDP [endoplasmic reticulum] + 1'-OH-midazolam-glucuronide [endoplasmic reticulum]. glucuronidation of 1-OH-midazolam in enterocytes (No1), encoded by UGT2B4.
- 1.9399e-07 prot_P16662 [extracellular] + pmet_1HMDGLUChr [endoplasmic reticulum] => H+ [endoplasmic reticulum] + UDP [endoplasmic reticulum] + 1'-OH-midazolam-glucuronide [endoplasmic reticulum]. glucuronidation of 1-OH-midazolam in enterocytes (No2), encoded by UGT2B7.
- 1.9399e-07 prot_P22310 [extracellular] + pmet_1HMDGLUChr [endoplasmic reticulum] => H+ [endoplasmic reticulum] + UDP [endoplasmic reticulum] + 1'-OH-midazolam-glucuronide [endoplasmic reticulum]. glucuronidation of 1-OH-midazolam in enterocytes (No3), encoded by UGT1A4.
- 2.1786e-05 prot_P08684 [extracellular] + pmet_1OHMDZhr [endoplasmic reticulum] => H2O [endoplasmic reticulum] + NADP+ [endoplasmic reticulum] + 1'-OH-midazolam [endoplasmic reticulum]. oxidation of midazolam to 1-OH-midazolam in hepatocytes (No2), encoded by CYP3A4.
- H+ + NADPH + O2 + Midazolam => pmet_4OHMDZhr in the endoplasmic reticulum. oxidation of midazolam to 4-OH-midazolam in hepatocytes (arm), encoded by CYP3A5 or CYP3A4.
- 2.1786e-05 prot_P20815 [extracellular] + pmet_4OHMDZhr [endoplasmic reticulum] => H2O [endoplasmic reticulum] + NADP+ [endoplasmic reticulum] + 4-OH-midazolam [endoplasmic reticulum]. oxidation of midazolam to 4-OH-midazolam in hepatocytes (No1), encoded by CYP3A5.
- H+ + NADPH + O2 + 4-OH-midazolam => pmet_14HMDZALThr in the endoplasmic reticulum. oxidation of 4-OH-midazolam to 1,4-Dihydroxy-midazolam in hepatocytes (arm), encoded by CYP3A5 or CYP3A4.
- 2.1786e-05 prot_P20815 [extracellular] + pmet_14HMDZALThr [endoplasmic reticulum] => H2O [endoplasmic reticulum] + NADP+ [endoplasmic reticulum] + 1,4-Dihydroxy-midazolam [endoplasmic reticulum]. oxidation of 4-OH-midazolam to 1,4-Dihydroxy-midazolam in hepatocytes (No1), encoded by CYP3A5.
- 2.1786e-05 prot_P08684 [extracellular] + pmet_14HMDZALThr [endoplasmic reticulum] => H2O [endoplasmic reticulum] + NADP+ [endoplasmic reticulum] + 1,4-Dihydroxy-midazolam [endoplasmic reticulum]. oxidation of 4-OH-midazolam to 1,4-Dihydroxy-midazolam in hepatocytes (No2), encoded by CYP3A4.
- UDP-glucuronate + 4-OH-midazolam => pmet_4HMDZGLUChr in the endoplasmic reticulum. glucuronidation of 4-OH-midazolam in enterocytes (arm), encoded by UGT2B4 or UGT2B7 or UGT1A4.
- 1.9399e-07 prot_P06133 [extracellular] + pmet_4HMDZGLUChr [endoplasmic reticulum] => H+ [endoplasmic reticulum] + UDP [endoplasmic reticulum] + 4-OH-midazolam-glucuronide [endoplasmic reticulum]. glucuronidation of 4-OH-midazolam in enterocytes (No1), encoded by UGT2B4.
- 1.9399e-07 prot_P16662 [extracellular] + pmet_4HMDZGLUChr [endoplasmic reticulum] => H+ [endoplasmic reticulum] + UDP [endoplasmic reticulum] + 4-OH-midazolam-glucuronide [endoplasmic reticulum]. glucuronidation of 4-OH-midazolam in enterocytes (No2), encoded by UGT2B7.
- 1.9399e-07 prot_P22310 [extracellular] + pmet_4HMDZGLUChr [endoplasmic reticulum] => H+ [endoplasmic reticulum] + UDP [endoplasmic reticulum] + 4-OH-midazolam-glucuronide [endoplasmic reticulum]. glucuronidation of 4-OH-midazolam in enterocytes (No3), encoded by UGT1A4.
- 2.1786e-05 prot_P08684 [extracellular] + pmet_4OHMDZhr [endoplasmic reticulum] => H2O [endoplasmic reticulum] + NADP+ [endoplasmic reticulum] + 4-OH-midazolam [endoplasmic reticulum]. oxidation of midazolam to 4-OH-midazolam in hepatocytes (No2), encoded by CYP3A4.
- ATP [cytosol] + H2O [cytosol] + acetaminophen-mercapturate-conjugate/N-acetyl-cysteine-acetaminophen [cytosol] => ADP [cytosol] + H+ [cytosol] + Pi [cytosol] + acetaminophen-mercapturate-conjugate/N-acetyl-cysteine-acetaminophen [extracellular]. efflux of acetaminophen-mercapturate-conjugate from enterocytes into portal blood, encoded by ABCC3.
- ATP [cytosol] + H2O [cytosol] + acetaminophen-mercapturate-conjugate/N-acetyl-cysteine-acetaminophen [extracellular] => ADP [cytosol] + H+ [cytosol] + Pi [cytosol] + acetaminophen-mercapturate-conjugate/N-acetyl-cysteine-acetaminophen [cytosol]. uptake of acetaminophen-mercapturate-conjugate by the hepatocytes, encoded by ABCC3.
- acid metabolite of nifedipine [cytosol] => acid metabolite of nifedipine [extracellular]. exit of acid metabolite of nifedipine into portal vein, no gene assigned.
- acid metabolite of nifedipine [extracellular] => acid metabolite of nifedipine [cytosol]. exit of acid metabolite of nifedipine into portal vein (reversible), no gene assigned.
- acid metabolite of nifedipine [cytosol] => acid metabolite of nifedipine [endoplasmic reticulum]. NFDACitr (reversible), no gene assigned.
- acid metabolite of nifedipine [endoplasmic reticulum] => acid metabolite of nifedipine [cytosol]. NFDACitr, no gene assigned.
- H+ + NADPH + O2 + acid metabolite of nifedipine => pmet_NFDACOXDhc in the endoplasmic reticulum. oxidation of acid metabolite of nifedipine in hepatocytes (arm), encoded by CYP3A5 or CYP3A4.
- 2.1786e-05 prot_P20815 [extracellular] + pmet_NFDACOXDhc [endoplasmic reticulum] => H2O [endoplasmic reticulum] + NADP+ [endoplasmic reticulum] + hydroxy metabolite of nifedipine [endoplasmic reticulum]. oxidation of acid metabolite of nifedipine in hepatocytes (No1), encoded by CYP3A5.
- 2.1786e-05 prot_P08684 [extracellular] + pmet_NFDACOXDhc [endoplasmic reticulum] => H2O [endoplasmic reticulum] + NADP+ [endoplasmic reticulum] + hydroxy metabolite of nifedipine [endoplasmic reticulum]. oxidation of acid metabolite of nifedipine in hepatocytes (No2), encoded by CYP3A4.
- ATP [cytosol] + H2O [cytosol] + pravastatin glucuronide [cytosol] => ADP [cytosol] + H+ [cytosol] + Pi [cytosol] + pravastatin glucuronide [extracellular]. efflux of pravastatin glucuronide into bile, encoded by ABCC2 or ABCB11 or ABCG2.
- pravastatin glucuronide [extracellular] => pravastatin glucuronide [cytosol]. exit of pravastatin glucuronide into hepatic vein (reversible), no gene assigned.
- pravastatin glucuronide [cytosol] => pravastatin glucuronide [extracellular]. exit of pravastatin glucuronide into hepatic vein, no gene assigned.
- Tacrolimus [extracellular] => Tacrolimus [cytosol]. uptake of tacrolimus by enterocytes, no gene assigned.
- Tacrolimus [cytosol] => Tacrolimus [endoplasmic reticulum]. TACRitr, no gene assigned.
- Tacrolimus [endoplasmic reticulum] => Tacrolimus [cytosol]. TACRitr (reversible), no gene assigned.
- Tacrolimus [cytosol] => Tacrolimus [extracellular]. uptake of tacrolimus by enterocytes (reversible), no gene assigned.
- ATP [cytosol] + H2O [cytosol] + Tacrolimus [cytosol] + 9.4162e-05 prot_P08183 [extracellular] => ADP [cytosol] + H+ [cytosol] + Pi [cytosol] + Tacrolimus [extracellular]. efflux of tacrolimus into intestinal lumen by P-gp (No1), encoded by ABCB1.
- H+ + NADPH + O2 + Tacrolimus => pmet_12HTACRhr in the endoplasmic reticulum. oxidation of tacrolimus in hepatocytes (arm), encoded by CYP3A5 or CYP3A4.
- 2.1786e-05 prot_P20815 [extracellular] + pmet_12HTACRhr [endoplasmic reticulum] => H2O [endoplasmic reticulum] + NADP+ [endoplasmic reticulum] + 12-HT or M-VI, 12-hydroxy tacrolimus [endoplasmic reticulum]. oxidation of tacrolimus in hepatocytes (No1), encoded by CYP3A5.
- 2.1786e-05 prot_P08684 [extracellular] + pmet_12HTACRhr [endoplasmic reticulum] => H2O [endoplasmic reticulum] + NADP+ [endoplasmic reticulum] + 12-HT or M-VI, 12-hydroxy tacrolimus [endoplasmic reticulum]. oxidation of tacrolimus in hepatocytes (No2), encoded by CYP3A4.
- AKG [cytosol] + Na+ [extracellular] + Torasemide [extracellular] => AKG [extracellular] + Na+ [cytosol] + Torasemide [cytosol]. uptake of torasemide into hepatocytes via OAT1, encoded by SLC22A6.
- AKG [extracellular] + Na+ [cytosol] + Torasemide [cytosol] => AKG [cytosol] + Na+ [extracellular] + Torasemide [extracellular]. uptake of torasemide into hepatocytes via OAT1 (reversible), encoded by SLC22A6.
- Torasemide [cytosol] => Torasemide [endoplasmic reticulum]. TMDitr, no gene assigned.
- Torasemide [endoplasmic reticulum] => Torasemide [cytosol]. TMDitr (reversible), no gene assigned.
- H+ [endoplasmic reticulum] + NADPH [endoplasmic reticulum] + O2 [endoplasmic reticulum] + Torasemide [endoplasmic reticulum] + 1.177e-05 prot_P11712 [extracellular] => H2O [endoplasmic reticulum] + NADP+ [endoplasmic reticulum] + Torasemide-M1 [endoplasmic reticulum]. tolyl methylhydroxylation of torasemide in hepatocytes (No1), encoded by CYP2C9.
- O2 [endoplasmic reticulum] + Torasemide-M1 [endoplasmic reticulum] + 1.7147e-05 prot_P11712 [extracellular] => H+ [endoplasmic reticulum] + H2O [endoplasmic reticulum] + Torasemide-M5 [endoplasmic reticulum]. oxidation of torasemide-M1 to M5 in hepatocytes (No1), encoded by CYP2C9.
- ATP [cytosol] + H2O [cytosol] + triol metabolite of pravastatin [cytosol] => ADP [cytosol] + H+ [cytosol] + Pi [cytosol] + triol metabolite of pravastatin [extracellular]. efflux of triol metabolite of pravastatin into bile, encoded by ABCC2 or ABCB11 or ABCG2.
- triol metabolite of pravastatin [extracellular] => triol metabolite of pravastatin [cytosol]. exit of triol metabolite of pravastatin into hepatic vein (reversible), no gene assigned.
- triol metabolite of pravastatin [cytosol] => triol metabolite of pravastatin [extracellular]. exit of triol metabolite of pravastatin into hepatic vein, no gene assigned.
- H2O [endoplasmic reticulum] + simvastatin-acyl-glucuronide [endoplasmic reticulum] + 1.0064e-06 prot_P08236 [extracellular] => glucuronate [endoplasmic reticulum] + H+ [endoplasmic reticulum] + simvastatin dihydroxy acid form [endoplasmic reticulum]. beta-glucuronidation of simvastatin-acyl-glucuronide to simvastatin dihydroxy acid form (No1), encoded by GUSB.
- UDP-glucuronate + simvastatin dihydroxy acid form => pmet_SMVGLUChep in the endoplasmic reticulum. glucuronidation of the open acid form of simvastatin (arm), encoded by UGT1A1 or UGT1A3.
- 1.9399e-07 prot_P22309 [extracellular] + pmet_SMVGLUChep [endoplasmic reticulum] => UDP [endoplasmic reticulum] + simvastatin-acyl-glucuronide [endoplasmic reticulum]. glucuronidation of the open acid form of simvastatin (No1), encoded by UGT1A1.
- 1.9399e-07 prot_P35503 [extracellular] + pmet_SMVGLUChep [endoplasmic reticulum] => UDP [endoplasmic reticulum] + simvastatin-acyl-glucuronide [endoplasmic reticulum]. glucuronidation of the open acid form of simvastatin (No2), encoded by UGT1A3.

Subsystem: Drug metabolism